Gut microbiome atlas model msp_0079: Exchange and demand reactions
Organism: [Clostridium] sp. CAG:7 (metagenomic species pangenome msp_0079)
144 reactions.

Boundary reactions, boundary, both ways: Cl-; Cu2+; Mg; Ca2+; H2O; H2; Fe2+; fe3; L-Alanine; L-Arginine; L-Asparagine; L-Aspartate; L-Cysteine; L-Glutamate; L-Glutamine; L-Histidine; L-Isoleucine; L-Leucine; L-Lysine; L-Methionine; L-Phenylalanine; L-Threonine; L-Tryptophan; L-Tyrosine; L-Valine; Glycine; L-Proline; Mn2+; Co2+; Folate; H+; Zn2+; L-Serine.
Boundary reactions, boundary, enters the system: Sulfate; Nitrite; Phosphate; D-Glucose; Adenosine; AMP; Deoxyadenosine; Deoxycytidine; D-Ribose; Heme; HYXN; Inosine; LACT; L-Arabinose; Maltose; Niacin; Pyridoxal; Riboflavin; Sucrose; Thyminose; Uracil; Uridine; D-Arabinose; PAN; D-Fructose; D-Mannose; L-Rhamnose; beta D-Galactose; Starch; Melibiose.
Boundary reactions, boundary, leaves the system: NH3; Biomass; Butyrate; D-Lactate; Ethanol; Formate; L-Lactate; Propionate; CO2; Acetate; Succinate; (S,S)-2,3-Butanediol; BDOH; H2S; Acetaldehyde; Choline; Acetoacetate; Formaldehyde; Fumarate; indol; Isovaleric acid.
Boundary reactions, boundary, closed by default: O2; Amylotriose; BIOT; Cytidine; Cytosine; D-Alanine; Deoxyguanosine; Deoxyinosine; Deoxyuridine; Glycerol; GSH; Guanine; Homocysteine; L-Inositol; Ornithine; PPi; XAN; 5'-Deoxyadenosine; Calomide; Carnosine; Cbl; Citrate; Cys-Gly; Dulcose; Glycolaldehyde; Maltohexaose; Methanol; N-Acetyl-D-glucosamine; PM; Putrescine; Salicin; Sorbitol; Spermidine; Taurine; Thiamin; TRHL; Ursin; Oxidized glutathione; Adenine; Nicotinamide; D-Glutamate; Nitrate; N-Acetyl-D-mannosamine; Siroheme; Selenate; Menaquinone 7; 2-Demethylmenaquinone 8; Menaquinone 8; Ubiquinone-8; Neu5Ac; Nicotinamide ribonucleotide; 1,2-Diacyl-sn-glycerol dioctadecanoyl; Oxalate; L-Fucose; Arabinan; Amylose; Melitose; H2O2; NO; Sulfite.